Arginine and proline metabolism in an organism or community that the file does not name
Subsystem of SRR9206027.asm1 (Gibbons-Lab/2021_microbiome_course_data), a genome-scale metabolic model of an organism or community that the file does not name. It holds 28 reactions and 20 genes.
The model file names no subsystems; reactions are grouped by the subsystem or pathway that their identifiers have in BiGG, VMH, KEGG or MetaCyc, so a group may be only a fragment of its pathway.

- 4-Aminobutanoate + 2-Oxoglutarate => L-Glutamate + Succinic semialdehyde in the cytosol. 4-aminobutyrate transaminase (EC 2.6.1.19), encoded by k141_162_219 or k141_22_12.
- N2-Acetyl-L-ornithine + 2-Oxoglutarate <=> N-Acetyl-L-glutamate 5-semialdehyde + L-Glutamate in the cytosol. Acetylornithine transaminase (EC 2.6.1.11), encoded by k141_162_219.
- N-Acetyl-L-glutamate 5-semialdehyde + Nicotinamide adenine dinucleotide phosphate + Phosphate <=> N-Acetyl-L-glutamyl 5-phosphate + H+ + Nicotinamide adenine dinucleotide phosphate - reduced in the cytosol. N-acetyl-g-glutamyl-phosphate reductase (EC 1.2.1.38), encoded by k141_162_220.
- N-Acetyl-L-glutamate 5-semialdehyde + H2O => Acetate + L-Glutamate 5-semialdehyde in the cytosol. N-acetylornithine deacetylase, encoded by k141_162_9.
- L-Glutamate 5-semialdehyde => 1-Pyrroline-5-carboxylate + H2O + H+ in the cytosol. L-glutamate 5-semialdehyde dehydratase (spontaneous), spontaneous (no gene).
- 1-Pyrroline-5-carboxylate + 2 H+ + Nicotinamide adenine dinucleotide phosphate - reduced => Nicotinamide adenine dinucleotide phosphate + L-Proline in the cytosol. Pyrroline-5-carboxylate reductase (EC 1.5.1.2), encoded by k141_96_65.
- 1-Pyrroline-5-carboxylate + 2 H+ + Nicotinamide adenine dinucleotide - reduced => Nicotinamide adenine dinucleotide + L-Proline in the cytosol. Pyrroline-5-carboxylate reductase(nadh) (EC 1.5.1.2, 1.5.99.8), encoded by k141_162_218 or k141_96_65.
- 2-Oxoglutarate + Ornithine <=> L-Glutamate 5-semialdehyde + L-Glutamate in the cytosol. Ornithine transaminase (EC 2.6.1.13), encoded by k141_162_219.
- ATP + L-Glutamate => ADP + L-Glutamate 5-phosphate in the cytosol. Glutamate 5-kinase (EC 2.7.2.11), encoded by k141_162_170 or k141_162_173.
- L-Glutamate 5-phosphate + H+ + Nicotinamide adenine dinucleotide phosphate - reduced => L-Glutamate 5-semialdehyde + Nicotinamide adenine dinucleotide phosphate + Phosphate in the cytosol. Glutamate-5-semialdehyde dehydrogenase (EC 1.2.1.41), encoded by k141_162_170.
- L-Glutamate 5-phosphate + H+ + Nicotinamide adenine dinucleotide - reduced => L-Glutamate 5-semialdehyde + Nicotinamide adenine dinucleotide + Phosphate in the cytosol. Glutamate 5 semialdehyde dehydrogenase (EC 1.2.1.41), encoded by k141_162_170.
- N-Acetyl-L-glutamate + ATP => N-Acetyl-L-glutamyl 5-phosphate + ADP in the cytosol. Acetylglutamate kinase (EC 2.7.2.8), encoded by k141_120_88.
- H2O + L-Prolinylglycine => Glycine + L-Proline in the cytosol. Aminopeptidase (pro-gly), encoded by k141_131_137 or k141_132_206.
- L-Arginine + H+ => Agmatine + CO2 in the periplasm. Arginine decarboxylase (EC 4.1.1.19), encoded by k141_120_87.
- 2 ATP + L-Glutamine + H2O + Bicarbonate => 2 ADP + Carbamoyl phosphate + L-Glutamate + 2 H+ + Phosphate in the cytosol. Carbamoyl-phosphate synthase (glutamine-hydrolysing) (EC 6.3.5.5), encoded by k141_161_7 or k141_161_8 or (k141_143_31 and k141_161_8) or (k141_161_7 and k141_161_8).
- Carbamoyl phosphate + Ornithine <=> L-Citrulline + H+ + Phosphate in the cytosol. Ornithine carbamoyltransferase (EC 2.1.3.3), encoded by k141_162_169.
- L-Aspartate + ATP + L-Citrulline => AMP + N(omega)-(L-Arginino)succinate + H+ + Diphosphate in the cytosol. Argininosuccinate synthase (EC 6.3.4.5), encoded by k141_162_187 or k141_162_221.
- N(omega)-(L-Arginino)succinate <=> L-Arginine + Fumarate in the cytosol. Argininosuccinate lyase (EC 4.3.2.1), encoded by k141_162_187.
- L-Arginine + H+ => Agmatine + CO2 in the cytosol. Arginine decarboxylase (EC 4.1.1.19), encoded by k141_120_87.
- L-Arginine + Pyruvate <=> 2-Oxoarginine + L-Alanine in the cytosol. L Arginine pyruvate transaminase (EC 2.6.1.84), encoded by k141_113_25.
- 5-Methylthio-D-ribose + ATP => 5-Methylthio-5-deoxy-D-ribose 1-phosphate + ADP + H+ in the cytosol. 5-methylthioribose kinase (EC 2.7.1.100), no gene assigned.
- 5-Methylthio-5-deoxy-D-ribose 1-phosphate <=> 5-Methylthio-5-deoxy-D-ribulose 1-phosphate in the cytosol. 5-methylthioribose-1-phosphate isomerase (EC 5.3.1.23), no gene assigned.
- 5-Methylthio-5-deoxy-D-ribulose 1-phosphate => 2,3-diketo-5-methylthio-1-phosphopentane + H2O in the cytosol. 5-Methylthio-5-deoxy-D-ribulose 1-phosphate dehydratase (EC 4.2.1.109), no gene assigned.
- 2-Oxoglutarate + L erythro 4 Hydroxyglutamate => 4 Hydroxy 2 oxoglutarate + L-Glutamate in the cytosol. L erythro 4 Hydroxyglutamate2 oxoglutarate aminotransferase (EC 2.6.1.23), encoded by k141_113_25 or k141_37_45.
- Trans 4 Hydroxy L proline + Nicotinamide adenine dinucleotide <=> L 1 Pyrroline 3 hydroxy 5 carboxylate + 2 H+ + Nicotinamide adenine dinucleotide - reduced in the cytosol. Trans-4-Hydroxy-L-proline:NAD+ 5-oxidoreductase Arginine and proline metabolism EC:1.5.1.2 (EC 1.5.1.12), no gene assigned.
- L 1 Pyrroline 3 hydroxy 5 carboxylate + 2 H2O + Nicotinamide adenine dinucleotide => L erythro 4 Hydroxyglutamate + H+ + Nicotinamide adenine dinucleotide - reduced in the cytosol. L-1-pyrroline-3-hydroxy-5-carboxylate dehydrogenase (EC 1.2.1.88, 1.5.1.12), no gene assigned.
- L 1 Pyrroline 3 hydroxy 5 carboxylate + Nicotinamide adenine dinucleotide - reduced + 2 H+ => Trans 4 Hydroxy L proline + Nicotinamide adenine dinucleotide in the cytosol. PY5CCR, encoded by k141_96_65.
- L 1 Pyrroline 3 hydroxy 5 carboxylate + Nicotinamide adenine dinucleotide phosphate - reduced + 2 H+ => Trans 4 Hydroxy L proline + Nicotinamide adenine dinucleotide phosphate in the cytosol. PY5CCR2, encoded by k141_96_65.

Genes: k141_162_219, k141_22_12, k141_120_88, k141_162_220, k141_131_137, k141_132_206, k141_120_87, k141_162_187, k141_162_221, k141_113_25, k141_161_7, k141_161_8, k141_143_31, k141_37_45, k141_162_170, k141_162_173, k141_162_9, k141_162_169, k141_96_65, k141_162_218